Methionine Metabolism in an organism or community that the file does not name
Subsystem of Model Exported from COBRA Toolbox (beggi9/ElAA4), a genome-scale metabolic model of an organism or community that the file does not name. It holds 7 reactions and 8 genes.

reaction | equation | compartment | EC | gene rule | PMID
S-adenosylhomocysteine nucleosidase | H2O + S-Adenosyl-L-homocysteine => Adenine + S-Ribosyl-L-homocysteine | cytoplasm | 3.2.2.9 | COBRAProtein64 | -
S-ribosylhomocysteine cleavage enzyme | S-Ribosyl-L-homocysteine => 4,5-dihydroxy-2,3-pentanedione + L-Homocysteine | cytoplasm | 4.4.1.21 | COBRAProtein1148 | -
Autoinducer-2 kinase | ATP + 4,5-dihydroxy-2,3-pentanedione => H+ + ADP + (4S)-4-hydroxy-5-phosphonooxypentane-2,3-dione | cytoplasm | - | COBRAProtein178 | -
Phospho-AI-2 isomerase | (4S)-4-hydroxy-5-phosphonooxypentane-2,3-dione => 3-hydroxy-5-phosphonooxypentane-2,4-dione | cytoplasm | - | COBRAProtein1044 | -
3-hydroxy-2,4-pentadione 5-phosphate thiolase | CoA + 3-hydroxy-5-phosphonooxypentane-2,4-dione => Acetyl-CoA + Dihydroxyacetone phosphate | cytoplasm | - | COBRAProtein1045 | -
Methionine synthase | L-Homocysteine + 5-Methyltetrahydrofolate => H+ + 5,6,7,8-Tetrahydrofolate + L-Methionine | cytoplasm | 2.1.1.13 | COBRAProtein896 or COBRAProtein897 | -
Methionine adenosyltransferase | H2O + ATP + L-Methionine => Diphosphate + Phosphate + S-Adenosyl-L-methionine | cytoplasm | 2.5.1.6 | COBRAProtein891 | -